Path2Models BMID000000142382: Starch and sucrose metabolism
Organism: Chlamydia trachomatis K/SotonK1
9 reactions and 10 genes.
The model assigns no subsystems; reactions are grouped by the KEGG pathway of their KEGG reaction, so a group may be only a fragment of its pathway. Arrows are two-way because the pipeline did not curate directions.

- beta-D-fructofuranose 6-phosphate(2-) <=> alpha-D-glucose 6-phosphate(2-) in the intracellular. alpha-D-Glucose 6-phosphate ketol-isomerase (EC 5.3.1.9), encoded by SOTONK1_00396 or MetaCyc_GJU4_399_MONOMER.
- alpha-D-glucose 6-phosphate(2-) <=> alpha-D-glucose 1-phosphate(2-) in the intracellular. alpha-D-Glucose 1-phosphate 1,6-phosphomutase (EC 5.4.2.10, 5.4.2.2, 5.4.2.5, 5.4.2.6, 5.4.2.8), encoded by MetaCyc_GJU4_309_MONOMER.
- H(+) + ATP + alpha-D-glucose 1-phosphate(2-) <=> diphosphate(3-) + ADP-D-glucose in the intracellular. ATP:alpha-D-glucose-1-phosphate adenylyltransferase (EC 2.7.7.27), encoded by SOTONK1_00518 or MetaCyc_GJU4_519_MONOMER.
- linear maltodextrin + ADP <=> ADP-D-glucose + linear maltodextrin in the intracellular. ADP-glucose:1,4-alpha-D-glucan 4-alpha-D-glucosyltransferase (EC 2.4.1.21), encoded by SOTONK1_00850.
- linear maltodextrin <=> starch in the intracellular. 1,4-alpha-D-Glucan:1,4-alpha-D-glucan 6-alpha-D-(1,4-alpha-D-glucano)-transferase (EC 2.4.1.18), encoded by SOTONK1_00927.
- linear maltodextrin + alpha-D-glucose 1-phosphate(2-) <=> starch + phosphate in the intracellular. 1,4-alpha-D-Glucan:orthophosphate alpha-D-glucosyltransferase (EC 2.4.1.1), encoded by SOTONK1_00257.
- alpha,alpha-trehalose <=> starch in the intracellular. R09995, encoded by SOTONK1_00044.
- maltose <=> D-glucopyranose + linear maltodextrin in the intracellular. 1,4-alpha-D-Glucan:1,4-alpha-D-glucan 4-alpha-D-glycosyltransferase (EC 2.4.1.25), encoded by SOTONK1_00089.
- maltose + H2O <=> 2 alpha-D-glucose in the intracellular. maltose glucohydrolase (EC 3.2.1.20), encoded by SOTONK1_00089.